A KEGG organism pathway
Organism: Mycobacterium orygis (Prokaryotes > Bacteria > Actinomycetota > Mycobacterium)
Projected from a reference pathway through KEGG orthologs, so not all of it need apply to this organism.
Only part of this genome's gene assignments is listed here. (part 7 of 8)

Further reactions
- CDP <=> CMP. ATP + CMP <=> ADP + CDP (R00512, EC 2.7.4.25). Catalysed by CMP/dCMP kinase: cmk (MO_001818).
- dCTP <=> dUTP. dCTP + H2O <=> dUTP + Ammonia (R02325, EC 3.5.4.13). Catalysed by dCTP deaminase: dcd (MO_000342).
- (S)-5-Amino-3-oxohexanoic acid <=> L-3-Aminobutyryl-CoA. (S)-5-Amino-3-oxohexanoic acid + Acetyl-CoA <=> L-3-Aminobutyryl-CoA + Acetoacetate (R10564, EC 2.3.1.247). Catalysed by 3-keto-5-aminohexanoate cleavage enzyme: MO_001824.
- D-Proline <=> 1-Pyrroline-2-carboxylate. D-Proline + Oxygen <=> 1-Pyrroline-2-carboxylate + Hydrogen peroxide (R02894, EC 1.4.3.3). Catalysed by D-amino-acid oxidase: MO_002005.
- L-Serine <=> Dehydroalanine. L-Serine <=> Dehydroalanine + H2O (R00590, EC 4.3.1.17). Catalysed by L-serine dehydratase: MO_000076.
- L-Serine <=> L-Cysteine. L-Serine + Hydrogen sulfide <=> L-Cysteine + H2O (R00891, EC 4.2.1.22). Catalysed by cystathionine beta-synthase: MO_001157.
- L-Serine <=> 5,10-Methylenetetrahydromethanopterin. L-Serine + 5,6,7,8-Tetrahydromethanopterin <=> 5,10-Methylenetetrahydromethanopterin + Glycine + H2O (R09099, EC 2.1.2.1). Catalysed by glycine hydroxymethyltransferase: glyA.
- Chitobiose <=> N-Acetyl-D-glucosamine. Chitobiose + H2O <=> 2 N-Acetyl-D-glucosamine (R00022, EC 3.2.1.52). Catalysed by beta-N-acetylhexosaminidase: lpqI (MO_000252).
- Uroporphyrinogen I <=> Coproporphyrinogen I. Uroporphyrinogen I <=> Coproporphyrinogen I + 4 CO2 (R04972, EC 4.1.1.37). Catalysed by uroporphyrinogen decarboxylase: hemE.
- Protoporphyrin <=> Magnesium protoporphyrin. ATP + Protoporphyrin + Magnesium cation + H2O <=> ADP + Orthophosphate + Magnesium protoporphyrin + 2 H+ (R03877, EC 6.6.1.1). Catalysed by magnesium chelatase subunit D: MO_002978; magnesium chelatase subunit I: MO_001022.
- Heme <=> Heme O. Heme + H2O + trans,trans-Farnesyl diphosphate <=> Heme O + Diphosphate (R07411, EC 2.5.1.141). Catalysed by heme o synthase: MO_001559.
- Heme O <=> Heme A. Heme O + H2O + 2 Acceptor <=> Heme A + 2 Reduced acceptor (R07412, EC 1.17.99.9). Catalysed by heme a synthase: MO_001564.
- Hydroxyproline <=> L-1-Pyrroline-3-hydroxy-5-carboxylate. Hydroxyproline + NAD+ <=> L-1-Pyrroline-3-hydroxy-5-carboxylate + NADH + H+ (R03291, EC 1.5.1.2). Catalysed by pyrroline-5-carboxylate reductase: proC.
- Hydroxyproline <=> L-1-Pyrroline-3-hydroxy-5-carboxylate. Hydroxyproline + NADP+ <=> L-1-Pyrroline-3-hydroxy-5-carboxylate + NADPH + H+ (R03293, EC 1.5.1.2). Catalysed by pyrroline-5-carboxylate reductase: proC.
- alpha-D-Ribose 1-phosphate <=> D-Ribose 5-phosphate (R01057, EC 5.4.2.2). Catalysed by phosphoglucomutase: pgm.
- UMP <=> UTP. UTP + H2O <=> UMP + Diphosphate (R00662, EC 3.6.1.9, 3.6.1.-). Catalysed by nucleoside triphosphate diphosphatase: MO_001097; nucleoside triphosphate pyrophosphatase: MO_003428.
- UMP <=> Uracil. UMP + Diphosphate <=> Uracil + 5-Phospho-alpha-D-ribose 1-diphosphate (R00966, EC 2.4.2.9). Catalysed by uracil phosphoribosyltransferase: upp (MO_003455); pyrimidine operon attenuation protein / uracil phosphoribosyltransferase: pyrR (MO_001485).
- Thiamin diphosphate <=> Thiamin monophosphate. Thiamin diphosphate + H2O <=> Thiamin monophosphate + Orthophosphate (R00615, EC 3.6.1.-). Catalysed by ribosome biogenesis GTPase / thiamine phosphate phosphatase: rsgA.
- Thiamin diphosphate <=> Thiamin triphosphate. Thiamin diphosphate + ADP <=> Thiamin triphosphate + AMP (R11319, EC 2.7.4.3). Catalysed by adenylate kinase: MO_000780.
- Inositol 1-phosphate <=> myo-Inositol. Inositol 1-phosphate + H2O <=> myo-Inositol + Orthophosphate (R01185, EC 3.1.3.25). Catalysed by myo-inositol-1(or 4)-monophosphatase: MO_001702, suhB.
- 1-Phosphatidyl-D-myo-inositol <=> Phosphatidyl-myo-inositol monomannoside. GDP-D-mannose + 1-Phosphatidyl-D-myo-inositol <=> GDP + Phosphatidyl-myo-inositol monomannoside (R12038, EC 2.4.1.345). Catalysed by phosphatidyl-myo-inositol alpha-mannosyltransferase: pimA (MO_002739).
- Phosphatidyl-myo-inositol monomannoside <=> Triacylated phosphatidyl-myo-inositol monomannoside. Acyl-CoA + Phosphatidyl-myo-inositol monomannoside <=> CoA + Triacylated phosphatidyl-myo-inositol monomannoside (R12039, EC 2.3.1.265). Catalysed by phosphatidylinositol dimannoside acyltransferase: MO_002740.
- Triacylated phosphatidyl-myo-inositol monomannoside <=> Triacylated phosphatidyl-myo-inositol dimannoside. GDP-D-mannose + Triacylated phosphatidyl-myo-inositol monomannoside <=> GDP + Triacylated phosphatidyl-myo-inositol dimannoside (R12041, EC 2.4.1.346). Catalysed by phosphatidyl-myo-inositol dimannoside synthase: pimB (MO_002290).
- Phosphatidyl-myo-inositol monomannoside <=> Phosphatidyl-myo-inositol dimannoside. GDP-D-mannose + Phosphatidyl-myo-inositol monomannoside <=> GDP + Phosphatidyl-myo-inositol dimannoside (R12040, EC 2.4.1.346). Catalysed by phosphatidyl-myo-inositol dimannoside synthase: pimB.
- Phosphatidyl-myo-inositol dimannoside <=> Triacylated phosphatidyl-myo-inositol dimannoside. Acyl-CoA + Phosphatidyl-myo-inositol dimannoside <=> CoA + Triacylated phosphatidyl-myo-inositol dimannoside (R12042, EC 2.3.1.265). Catalysed by phosphatidylinositol dimannoside acyltransferase: MO_002740.
- 2-Polyprenyl-6-methoxy-1,4-benzoquinone <=> 2-Polyprenyl-3-methyl-6-methoxy-1,4-benzoquinone. 2-Polyprenyl-6-methoxy-1,4-benzoquinone + S-Adenosyl-L-methionine <=> 2-Polyprenyl-3-methyl-6-methoxy-1,4-benzoquinone + S-Adenosyl-L-homocysteine (R08774). Catalysed by demethylmenaquinone methyltransferase / 2-methoxy-6-polyprenyl-1,4-benzoquinol methylase: MO_000590.
- Links Ubiquinol and Ubiquinone. 2 Ubiquinol + Oxygen + 4 H+ <=> 2 Ubiquinone + 2 H2O + 4 H+ (R11325, EC 7.1.1.7). Catalysed by cytochrome bd ubiquinol oxidase subunit I: MO_001722; cytochrome bd ubiquinol oxidase subunit II: cydB (MO_001721).
- L-Homocysteine <=> L-Methionine. S-Methyl-L-methionine + L-Homocysteine <=> 2 L-Methionine (R11063, EC 2.1.1.10). Catalysed by homocysteine S-methyltransferase: mmuM (MO_002579).
- meso-2,6-Diaminoheptanedioate <=> UDP-N-acetylmuramoyl-L-alanyl-gamma-D-glutamyl-meso-2,6-diaminopimelate. ATP + UDP-N-acetylmuramoyl-L-alanyl-D-glutamate + meso-2,6-Diaminoheptanedioate <=> ADP + Orthophosphate + UDP-N-acetylmuramoyl-L-alanyl-gamma-D-glutamyl-meso-2,6-diaminopimelate (R02788, EC 6.3.2.13). Catalysed by UDP-N-acetylmuramoyl-L-alanyl-D-glutamate--2,6-diaminopimelate ligase: MO_002261.
- UDP-N-acetylmuramoyl-L-alanyl-gamma-D-glutamyl-meso-2,6-diaminopimelate <=> UDP-N-acetylmuramoyl-L-alanyl-D-glutamyl-6-carboxy-L-lysyl-D-alanyl-D-alanine. ATP + UDP-N-acetylmuramoyl-L-alanyl-gamma-D-glutamyl-meso-2,6-diaminopimelate + D-Alanyl-D-alanine <=> ADP + Orthophosphate + UDP-N-acetylmuramoyl-L-alanyl-D-glutamyl-6-carboxy-L-lysyl-D-alanyl-D-alanine (R04617, EC 6.3.2.10). Catalysed by UDP-N-acetylmuramoyl-tripeptide--D-alanyl-D-alanine ligase: murF (MO_002260).
- UDP-N-acetylmuramoyl-L-alanyl-D-glutamyl-6-carboxy-L-lysyl-D-alanyl-D-alanine <=> Undecaprenyl-diphospho-N-acetylmuramoyl-L-alanyl-D-glutamyl-meso-2,6-diaminopimeloyl-D-alanyl-D-alanine. UDP-N-acetylmuramoyl-L-alanyl-D-glutamyl-6-carboxy-L-lysyl-D-alanyl-D-alanine + di-trans,poly-cis-Undecaprenyl phosphate <=> UMP + Undecaprenyl-diphospho-N-acetylmuramoyl-L-alanyl-D-glutamyl-meso-2,6-diaminopimeloyl-D-alanyl-D-alanine (R05630, EC 2.7.8.13). Catalysed by phospho-N-acetylmuramoyl-pentapeptide-transferase: mraY (MO_002259).
- Undecaprenyl-diphospho-N-acetylmuramoyl-L-alanyl-D-glutamyl-meso-2,6-diaminopimeloyl-D-alanyl-D-alanine <=> Undecaprenyl-diphospho-N-acetylmuramoyl-(N-acetylglucosamine)-L-alanyl-D-glutamyl-meso-2,6-diaminopimeloyl-D-alanyl-D-alanine. Undecaprenyl-diphospho-N-acetylmuramoyl-L-alanyl-D-glutamyl-meso-2,6-diaminopimeloyl-D-alanyl-D-alanine + UDP-N-acetyl-alpha-D-glucosamine <=> Undecaprenyl-diphospho-N-acetylmuramoyl-(N-acetylglucosamine)-L-alanyl-D-glutamyl-meso-2,6-diaminopimeloyl-D-alanyl-D-alanine + UDP (R05032, EC 2.4.1.227). Catalysed by UDP-N-acetylglucosamine--N-acetylmuramyl-(pentapeptide) pyrophosphoryl-undecaprenol N-acetylglucosamine transferase: murG (MO_002256).
- UDP-glucose <=> D-Glucose 1-phosphate. UDP-glucose + H2O <=> UMP + D-Glucose 1-phosphate (R00287, EC 3.6.1.9). Catalysed by nucleoside triphosphate diphosphatase: MO_001097.
- Sucrose <=> D-Glucose + D-Fructose. Sucrose + H2O <=> D-Fructose + D-Glucose (R00801, EC 3.2.1.20). Catalysed by alpha-glucosidase: MO_002595.
- alpha,alpha-Trehalose <=> D-Glucose. alpha,alpha-Trehalose + H2O <=> 2 D-Glucose (R00010, EC 3.2.1.28). Catalysed by alpha,alpha-trehalase: otsB (MO_002103); alpha,alpha-trehalase: MO_002519.
- UDP-glucose <=> alpha,alpha'-Trehalose 6-phosphate. UDP-glucose + alpha-D-Glucose 6-phosphate <=> UDP + alpha,alpha'-Trehalose 6-phosphate (R02737, EC 2.4.1.15). Catalysed by trehalose 6-phosphate synthase: otsA (MO_003646).
- alpha,alpha'-Trehalose 6-phosphate <=> alpha,alpha-Trehalose. alpha,alpha'-Trehalose 6-phosphate + H2O <=> alpha,alpha-Trehalose + Orthophosphate (R02778, EC 3.1.3.12). Catalysed by trehalose 6-phosphate phosphatase: otsB (MO_003524).
- Cellobiose <=> D-Glucose. Cellobiose + H2O <=> 2 D-Glucose (R00306, EC 3.2.1.21). Catalysed by beta-glucosidase: MO_000199.
- Cellulose <=> Cellodextrin. Cellulose + H2O <=> Cellulose + Cellodextrin (R11307, EC 3.2.1.4). Catalysed by endoglucanase: MO_000067, MO_001172, MO_001173.
- Cellodextrin <=> Cellobiose. Cellodextrin + (n-2) H2O <=> (n-2) D-Glucose + Cellobiose (R02887, EC 3.2.1.21). Catalysed by beta-glucosidase: MO_000199.
- Cellodextrin <=> Cellobiose (R11308, EC 3.2.1.4). Catalysed by endoglucanase: MO_000067, MO_001172, MO_001173.
- beta-D-Glucoside <=> D-Glucose. beta-D-Glucoside + H2O <=> D-Glucose + ROH (R03527, EC 3.2.1.21). Catalysed by beta-glucosidase: MO_000199.
- D-Glucuronolactone <=> D-Glucarate. D-Glucuronolactone + NAD+ + 2 H2O <=> D-Glucarate + NADH + H+ (R02957, EC 1.2.1.3). Catalysed by aldehyde dehydrogenase (NAD+): MO_000158, MO_000823.
- O-Succinyl-L-homoserine <=> 2-Oxobutanoate. O-Succinyl-L-homoserine + H2O <=> 2-Oxobutanoate + Succinate + Ammonia (R00999, EC 2.5.1.48). Catalysed by cystathionine gamma-synthase: MO_001159.
- O-Succinyl-L-homoserine <=> L-Homocysteine. O-Succinyl-L-homoserine + Hydrogen sulfide <=> L-Homocysteine + Succinate (R01288, EC 2.5.1.48, 2.5.1.-). Catalysed by cystathionine gamma-synthase: MO_001159; O-succinylhomoserine sulfhydrylase: MO_000411.
- Indole-3-acetaldehyde <=> Indole-3-acetate. Indole-3-acetaldehyde + NAD+ + H2O <=> Indole-3-acetate + NADH + H+ (R02678, EC 1.2.1.3). Catalysed by aldehyde dehydrogenase (NAD+): MO_000158, MO_000823.
- (Indol-3-yl)acetamide <=> Indole-3-acetate. (Indol-3-yl)acetamide + H2O <=> Indole-3-acetate + Ammonia (R03096, EC 3.5.1.4). Catalysed by amidase: MO_002476, MO_003527.
- 3-Hydroxyanthranilate <=> Cinnavalininate. 2 3-Hydroxyanthranilate + 4 Oxygen <=> Cinnavalininate + 2 Superoxide + 2 Hydrogen peroxide + 2 H+ (R02670, EC 1.11.1.21). Catalysed by catalase-peroxidase: katG.
- Nicotinate D-ribonucleotide <=> Nicotinate. Nicotinate D-ribonucleotide + Diphosphate + ADP + Orthophosphate <=> Nicotinate + 5-Phospho-alpha-D-ribose 1-diphosphate + ATP + H2O + H+ (R01724, EC 6.3.4.21). Catalysed by nicotinate phosphoribosyltransferase: MO_000606.
- Nicotinate <=> Nicotinamide. Nicotinamide + H2O <=> Nicotinate + Ammonia (R01268, EC 3.5.1.19). Catalysed by nicotinamidase/pyrazinamidase: pncA (MO_002145).
- Nicotinate D-ribonucleotide <=> Deamino-NAD+. Deamino-NAD+ + H2O <=> AMP + Nicotinate D-ribonucleotide (R03004, EC 3.6.1.22, 3.6.1.9). Catalysed by NAD+ diphosphatase: nudC (MO_003341); nucleoside triphosphate diphosphatase: MO_001097.
- Nicotinate D-ribonucleoside <=> Nicotinate. Nicotinate D-ribonucleoside + Orthophosphate <=> Nicotinate + alpha-D-Ribose 1-phosphate + H+ (R02295, EC 2.4.2.1). Catalysed by purine-nucleoside phosphorylase: MO_003453.
- NAD+ <=> NADP+. ATP + NAD+ <=> ADP + NADP+ (R00104, EC 2.7.1.23). Catalysed by NAD+ kinase: MO_001799.
- NAD+ <=> NADP+. NADPH + NAD+ <=> NADP+ + NADH (R00112, EC 1.6.1.1). Catalysed by NAD(P) transhydrogenase: sthA (MO_002834).
- NAD+ <=> Nicotinamide. NAD+ + Histone N6-acetyl-L-lysine + H2O <=> Nicotinamide + Histone-L-lysine + O-Acetyl-ADP-ribose + H+ (R10633, EC 2.3.1.286). Catalysed by NAD-dependent protein deacetylase/lipoamidase: cobB (MO_001237).
- NAD+ <=> Nicotinamide. NAD+ + Protein N6-acetyl-L-lysine + H2O <=> Nicotinamide + Protein lysine + O-Acetyl-ADP-ribose + H+ (R10634, EC 2.3.1.286). Catalysed by NAD-dependent protein deacetylase/lipoamidase: cobB.
- NAD+ <=> NADP+. NADPH + NAD+ + H+ <=> NADP+ + NADH + H+ (R13176, EC 7.1.1.1). Catalysed by proton-translocating NAD(P)+ transhydrogenase subunit beta: MO_000169.
- dGDP <=> dGTP. dGTP + Pyruvate <=> dGDP + Phosphoenolpyruvate (R01858, EC 2.7.1.40). Catalysed by pyruvate kinase: pyk.
- dGDP <=> dGMP. ATP + dGMP <=> ADP + dGDP (R02090, EC 2.7.4.8). Catalysed by guanylate kinase: gmk.
- dCDP <=> dCMP. ATP + dCMP <=> ADP + dCDP (R01665, EC 2.7.4.25). Catalysed by CMP/dCMP kinase: cmk.
- Links Enzyme N6-(lipoyl)lysine + 4-Methyl-2-oxopentanoate and [Dihydrolipoyllysine-residue (2-methylpropanoyl)transferase] S-(3-methylbutanoyl)dihydrolipoyllysine. 4-Methyl-2-oxopentanoate + Enzyme N6-(lipoyl)lysine <=> [Dihydrolipoyllysine-residue (2-methylpropanoyl)transferase] S-(3-methylbutanoyl)dihydrolipoyllysine + CO2 (R01702, EC 1.2.4.4). Catalysed by 2-oxoisovalerate dehydrogenase E1 component subunit alpha: pdhA; 2-oxoisovalerate dehydrogenase E1 component subunit beta: bkdB.
- L-Alanine <=> D-Alanine (R00401, EC 5.1.1.1). Catalysed by alanine racemase: alr (MO_003574).
- Formyl-CoA <=> Oxalyl-CoA. Oxalyl-CoA <=> Formyl-CoA + CO2 (R01908, EC 4.1.1.8). Catalysed by oxalyl-CoA decarboxylase: oxc (MO_000129).
- L-Citrulline <=> L-Arginine. L-Arginine + H2O <=> L-Citrulline + Ammonia (R00552, EC 3.5.3.6). Catalysed by arginine deiminase: arcA (MO_001076).
- 4-Guanidinobutanamide <=> 4-Guanidinobutanoate. 4-Guanidinobutanamide + H2O <=> 4-Guanidinobutanoate + Ammonia (R03180, EC 3.5.1.4). Catalysed by amidase: MO_002476, MO_003527.
- D-Arginine <=> 5-Guanidino-2-oxopentanoate. D-Arginine + H2O + Oxygen <=> 5-Guanidino-2-oxopentanoate + Ammonia + Hydrogen peroxide (R02923, EC 1.4.3.3). Catalysed by D-amino-acid oxidase: MO_002005.
- Indole <=> L-Tryptophan. L-Serine + Indole <=> L-Tryptophan + H2O (R00674, EC 4.2.1.20). Catalysed by tryptophan synthase alpha chain: trpA; tryptophan synthase beta chain: trpB.
- Pyridoxal phosphate <=> Pyridoxamine phosphate. Pyridoxamine phosphate + H2O + Oxygen <=> Pyridoxal phosphate + Ammonia + Hydrogen peroxide (R00277, EC 1.4.3.5). Catalysed by pyridoxamine 5'-phosphate oxidase: pdxH.
- O-Phospho-L-serine <=> L-Cysteine. O-Phospho-L-serine + Hydrogen sulfide <=> L-Cysteine + Orthophosphate (R07274, EC 2.5.1.47). Catalysed by cysteine synthase: cysK, MO_003838.
- O-Phospho-L-serine <=> S-Sulfo-L-cysteine. O-Phospho-L-serine + Thiosulfate <=> S-Sulfo-L-cysteine + Orthophosphate (R12092, EC 2.8.5.1). Catalysed by S-sulfo-L-cysteine synthase (3-phospho-L-serine-dependent): cysK2 (MO_000908).
- Tryptamine <=> Indole-3-acetaldehyde. Tryptamine + H2O + Oxygen <=> Indole-3-acetaldehyde + Ammonia + Hydrogen peroxide (R02173, EC 1.4.3.4). Catalysed by monoamine oxidase: MO_003312.
- Androstenedione <=> Androsta-1,4-diene-3,17-dione. Androstenedione + Acceptor <=> Androsta-1,4-diene-3,17-dione + Reduced acceptor (R09884, EC 1.3.99.4). Catalysed by 3-oxosteroid 1-dehydrogenase: kstD (MO_003694).
- Androsta-1,4-diene-3,17-dione <=> 9alpha-Hydroxyandrosta-1,4-diene-3,17-dione. Androsta-1,4-diene-3,17-dione + 2 Reduced ferredoxin + 2 H+ + Oxygen <=> 9alpha-Hydroxyandrosta-1,4-diene-3,17-dione + 2 Oxidized ferredoxin + H2O (R09860, EC 1.14.15.30). Catalysed by 3-ketosteroid 9alpha-monooxygenase subunit A: kshA (MO_003682); 3-ketosteroid 9alpha-monooxygenase subunit B: kshB (MO_003730).
- 3-Hydroxy-9,10-secoandrosta-1,3,5(10)-triene-9,17-dione <=> 3,4-Dihydroxy-9,10-secoandrosta-1,3,5(10)-triene-9,17-dione. 3-Hydroxy-9,10-secoandrosta-1,3,5(10)-triene-9,17-dione + Reduced FMN + Oxygen <=> 3,4-Dihydroxy-9,10-secoandrosta-1,3,5(10)-triene-9,17-dione + FMN + H2O (R09819, EC 1.14.14.12). Catalysed by 3-hydroxy-9,10-secoandrosta-1,3,5(10)-triene-9,17-dione monooxygenase: hsaA (MO_003729); 3-hydroxy-9,10-secoandrosta-1,3,5(10)-triene-9,17-dione monooxygenase reductase component: hsaB (MO_003726).
- 3,4-Dihydroxy-9,10-secoandrosta-1,3,5(10)-triene-9,17-dione <=> 3-Hydroxy-5,9,17-trioxo-4,5:9,10-disecoandrosta-1(10),2-dien-4-oate. 3,4-Dihydroxy-9,10-secoandrosta-1,3,5(10)-triene-9,17-dione + Oxygen <=> 3-Hydroxy-5,9,17-trioxo-4,5:9,10-disecoandrosta-1(10),2-dien-4-oate (R04597, EC 1.13.11.25). Catalysed by 3,4-dihydroxy-9,10-secoandrosta-1,3,5(10)-triene-9,17-dione 4,5-dioxygenase: hsaC (MO_003727).
- 3-Hydroxy-5,9,17-trioxo-4,5:9,10-disecoandrosta-1(10),2-dien-4-oate <=> 3-[(3aS,4S,7aS)-7a-Methyl-1,5-dioxo-octahydro-1H-inden-4-yl]propanoate. 3-Hydroxy-5,9,17-trioxo-4,5:9,10-disecoandrosta-1(10),2-dien-4-oate + H2O <=> 3-[(3aS,4S,7aS)-7a-Methyl-1,5-dioxo-octahydro-1H-inden-4-yl]propanoate + (2Z,4Z)-2-Hydroxyhexa-2,4-dienoate (R09883, EC 3.7.1.17). Catalysed by 4,5:9,10-diseco-3-hydroxy-5,9,17-trioxoandrosta-1(10),2-diene-4-oate hydrolase: MO_003728.
- 3-[(3aS,4S,7aS)-7a-Methyl-1,5-dioxo-octahydro-1H-inden-4-yl]propanoate <=> 3-[(3aS,4S,7aS)-7a-Methyl-1,5-dioxo-octahydro-1H-inden-4-yl]propanoyl-CoA. ATP + 3-[(3aS,4S,7aS)-7a-Methyl-1,5-dioxo-octahydro-1H-inden-4-yl]propanoate + CoA <=> AMP + Diphosphate + 3-[(3aS,4S,7aS)-7a-Methyl-1,5-dioxo-octahydro-1H-inden-4-yl]propanoyl-CoA (R10769, EC 6.2.1.41). Catalysed by HIP---CoA ligase: fadD3 (MO_003718).
- Thymine <=> Thymidine. Thymidine + Orthophosphate <=> Thymine + 2-Deoxy-D-ribose 1-phosphate (R01570, EC 2.4.2.4). Catalysed by thymidine phosphorylase: MO_003462.
- dTTP <=> dTMP. dTTP + H2O <=> dTMP + Diphosphate (R11323, EC 3.6.1.9, 3.6.1.-). Catalysed by nucleoside triphosphate diphosphatase: MO_001097; nucleoside triphosphate pyrophosphatase: MO_003428.
- 7,8-Diaminononanoate <=> 8-Amino-7-(carboxyamino)nonanoate. 7,8-Diaminononanoate + CO2 <=> 8-Amino-7-(carboxyamino)nonanoate (R12933, EC 6.3.3.3). Catalysed by dethiobiotin synthetase: bioD.
- 3-Hydroxypimeloyl-CoA <=> 3-Oxopimeloyl-CoA. 3-Hydroxypimeloyl-CoA + NAD+ <=> 3-Oxopimeloyl-CoA + NADH + H+ (R05305, EC 1.1.1.35). Catalysed by 3-hydroxyacyl-CoA dehydrogenase / enoyl-CoA hydratase / 3-hydroxybutyryl-CoA epimerase: fadB.
- Biotin <=> Biotinyl-5'-AMP. ATP + Biotin <=> Diphosphate + Biotinyl-5'-AMP (R01074, EC 6.3.4.15). Catalysed by BirA family transcriptional regulator, biotin operon repressor / biotin---[acetyl-CoA-carboxylase] ligase: MO_003425.
- Biotinyl-5'-AMP <=> Holo-[carboxylase]. Biotinyl-5'-AMP + Apo-[carboxylase] <=> AMP + Holo-[carboxylase] (R05145, EC 6.3.4.15). Catalysed by BirA family transcriptional regulator, biotin operon repressor / biotin---[acetyl-CoA-carboxylase] ligase: MO_003425.
- Urea <=> HCO3-. Urea + 2 H2O <=> HCO3- + 2 Ammonia (R13420, EC 3.5.1.5). Catalysed by urease subunit alpha: MO_001947; urease subunit beta: MO_001946; urease subunit gamma: MO_001945.
- HCO3- <=> CO2. HCO3- + H+ <=> CO2 + H2O (R10092, EC 4.2.1.1). Catalysed by carbonic anhydrase: canA (MO_001376), MO_003419, canB (MO_003747).
- ADP-glucose <=> alpha-Maltose 1-phosphate. ADP-glucose + D-Glucose 1-phosphate <=> ADP + alpha-Maltose 1-phosphate (R11530, EC 2.4.1.342). Catalysed by alpha-maltose-1-phosphate synthase: glgA (MO_001302).
- alpha-Maltose 1-phosphate <=> Amylose. alpha-Maltose 1-phosphate + Amylose(n) <=> Orthophosphate + Amylose(n+2) (R09994, EC 2.4.99.16). Catalysed by starch synthase (maltosyl-transferring): glgE (MO_001426).
- Starch <=> Dextrin. Starch <=> Dextrin + Maltose (R02112, EC 3.2.1.1). Catalysed by maltose alpha-D-glucosyltransferase / alpha-amylase: treS (MO_000137).
- Maltodextrin <=> Maltose. Maltodextrin + H2O <=> Maltose (R11262, EC 3.2.1.1). Catalysed by maltose alpha-D-glucosyltransferase / alpha-amylase: treS.
- Maltose <=> D-Glucose. Maltose + H2O <=> 2 D-Glucose (R00028, EC 3.2.1.20). Catalysed by alpha-glucosidase: MO_002595.
- Maltose <=> alpha,alpha-Trehalose (R01557, EC 5.4.99.16). Catalysed by maltose alpha-D-glucosyltransferase / alpha-amylase: treS.
- Maltose <=> D-Glucose. Amylose + n D-Glucose <=> n Maltose (R05196, EC 2.4.1.25). Catalysed by 4-alpha-glucanotransferase: malQ.
- Maltose <=> alpha-Maltose 1-phosphate. ATP + Maltose <=> ADP + alpha-Maltose 1-phosphate (R09945, EC 2.7.1.175). Catalysed by maltokinase: mak (MO_000138).
- 4a-Hydroxytetrahydrobiopterin <=> Dihydrobiopterin. 4a-Hydroxytetrahydrobiopterin <=> Dihydrobiopterin + H2O (R04734, EC 4.2.1.96). Catalysed by 4a-hydroxytetrahydrobiopterin dehydratase: MO_001248, MO_003259, MO_003473.
- Tetrahydrobiopterin <=> 7,8-Dihydrobiopterin. Tetrahydrobiopterin + NADP+ <=> 7,8-Dihydrobiopterin + NADPH + H+ (R11765, EC 1.5.1.3). Catalysed by dihydrofolate reductase: dfrA.
- Naringenin <=> Naringenin 7-O-beta-D-glucoside. Naringenin 7-O-beta-D-glucoside + H2O <=> Naringenin + beta-D-Glucose (R13081, EC 3.2.1.21). Catalysed by beta-glucosidase: MO_000199.
- Tyramine <=> 4-Hydroxyphenylacetaldehyde. Tyramine + H2O + Oxygen <=> 4-Hydroxyphenylacetaldehyde + Ammonia + Hydrogen peroxide (R02382, EC 1.4.3.4). Catalysed by monoamine oxidase: MO_003312.
- Trehalose dimycolate <=> Mycolic acid. Trehalose dimycolate + H2O <=> Mycolic acid + Trehalose monomycolate (R13279). Catalysed by trehalose dimycolate hydrolase: MO_003610.
- (S)-4-Hydroxymandelonitrile <=> Dhurrin. Dhurrin + H2O <=> (S)-4-Hydroxymandelonitrile + beta-D-Glucose (R10035, EC 3.2.1.21). Catalysed by beta-glucosidase: MO_000199.
- Sphinganine <=> Dihydroceramide. Dihydroceramide + H2O <=> Fatty acid + Sphinganine (R06518, EC 3.5.1.23). Catalysed by neutral ceramidase: MO_000712.
- Phytosphingosine <=> Phytoceramide. Phytoceramide + H2O <=> Fatty acid + Phytosphingosine (R06528, EC 3.5.1.23). Catalysed by neutral ceramidase: MO_000712.
- Reduced FMN <=> Dimethylbenzimidazole. Reduced FMN + Oxygen <=> Dimethylbenzimidazole + D-Erythrose 4-phosphate + H2O (R09083, EC 1.13.11.79). Catalysed by 5,6-dimethylbenzimidazole synthase: bluB (MO_000326).
- S-(Hydroxymethyl)glutathione <=> S-Formylglutathione. S-(Hydroxymethyl)glutathione + NAD+ <=> S-Formylglutathione + NADH + H+ (R06983, EC 1.1.1.284). Catalysed by S-(hydroxymethyl)glutathione dehydrogenase / alcohol dehydrogenase: MO_000816.
- Molybdoenzyme molybdenum cofactor <=> Guanylyl molybdenum cofactor. Molybdoenzyme molybdenum cofactor + GTP <=> Guanylyl molybdenum cofactor + Diphosphate (R11581, EC 2.7.7.77). Catalysed by molybdenum cofactor guanylyltransferase: mobA (MO_002574).
- Molybdoenzyme molybdenum cofactor <=> Cytidylyl molybdenum cofactor. Molybdoenzyme molybdenum cofactor + CTP <=> Cytidylyl molybdenum cofactor + Diphosphate (R11582, EC 2.7.7.76). Catalysed by molybdenum cofactor cytidylyltransferase: MO_000392.
- Dopamine <=> 3,4-Dihydroxyphenylacetaldehyde. Dopamine + H2O + Oxygen <=> 3,4-Dihydroxyphenylacetaldehyde + Ammonia + Hydrogen peroxide (R04300, EC 1.4.3.4). Catalysed by monoamine oxidase: MO_003312.
- Dopamine <=> 3-Methoxytyramine. S-Adenosyl-L-methionine + Dopamine <=> S-Adenosyl-L-homocysteine + 3-Methoxytyramine (R04301, EC 2.1.1.6). Catalysed by catechol O-methyltransferase: MO_001808.
- 3-Methoxytyramine <=> 3-Methoxy-4-hydroxyphenylacetaldehyde. 3-Methoxytyramine + H2O + Oxygen <=> 3-Methoxy-4-hydroxyphenylacetaldehyde + Hydrogen peroxide + Ammonia (R04890, EC 1.4.3.4). Catalysed by monoamine oxidase: MO_003312.
- Homovanillate <=> 3,4-Dihydroxyphenylacetate. S-Adenosyl-L-methionine + 3,4-Dihydroxyphenylacetate <=> S-Adenosyl-L-homocysteine + Homovanillate (R03304, EC 2.1.1.6). Catalysed by catechol O-methyltransferase: MO_001808.
- 5-Oxoproline <=> L-Glutamate. ATP + 5-Oxoproline + 2 H2O <=> ADP + Orthophosphate + L-Glutamate (R00251, EC 3.5.2.9). Catalysed by 5-oxoprolinase (ATP-hydrolysing): MO_000281.
- Propanoate <=> Propanoyl-CoA. ATP + Propanoate + CoA <=> AMP + Diphosphate + Propanoyl-CoA (R00925, EC 6.2.1.1). Catalysed by acetyl-CoA synthetase: acs.
- Propanoate <=> Propanoyl phosphate. ATP + Propanoate <=> ADP + Propanoyl phosphate (R01353, EC 2.7.2.1). Catalysed by acetate kinase: MO_000432.
- D-Tagatose 6-phosphate <=> D-Tagatose 1,6-bisphosphate. D-Tagatose 6-phosphate + ATP <=> D-Tagatose 1,6-bisphosphate + ADP (R03236, EC 2.7.1.11). Catalysed by 6-phosphofructokinase 2: MO_002131; ATP-dependent phosphofructokinase / diphosphate-dependent phosphofructokinase: MO_003152.
- D-Tagatose 6-phosphate <=> D-Tagatose 1,6-bisphosphate. CTP + D-Tagatose 6-phosphate <=> CDP + D-Tagatose 1,6-bisphosphate (R03237, EC 2.7.1.11). Catalysed by 6-phosphofructokinase 2: MO_002131.
- D-Tagatose 6-phosphate <=> D-Tagatose 1,6-bisphosphate. UTP + D-Tagatose 6-phosphate <=> UDP + D-Tagatose 1,6-bisphosphate (R03238, EC 2.7.1.11). Catalysed by 6-phosphofructokinase 2: MO_002131.
- D-Tagatose 6-phosphate <=> D-Tagatose 1,6-bisphosphate. ITP + D-Tagatose 6-phosphate <=> IDP + D-Tagatose 1,6-bisphosphate (R03239, EC 2.7.1.11). Catalysed by 6-phosphofructokinase 2: MO_002131.
- myo-Inositol 4-phosphate <=> myo-Inositol. myo-Inositol 4-phosphate + H2O <=> myo-Inositol + Orthophosphate (R01186, EC 3.1.3.25). Catalysed by myo-inositol-1(or 4)-monophosphatase: MO_001702, suhB.
- 4-Aminobutyraldehyde <=> 4-Aminobutanoate. 4-Aminobutyraldehyde + NADP+ + H2O <=> 4-Aminobutanoate + NADPH + H+ (R01986, EC 1.2.1.3). Catalysed by aldehyde dehydrogenase (NAD+): MO_000158, MO_000823.
- 4-Aminobutyraldehyde <=> 4-Aminobutanoate. 4-Aminobutyraldehyde + NAD+ + H2O <=> 4-Aminobutanoate + NADH + H+ (R02549, EC 1.2.1.3). Catalysed by aldehyde dehydrogenase (NAD+): MO_000158, MO_000823.
- L-Noradrenaline <=> 3,4-Dihydroxymandelaldehyde. L-Noradrenaline + H2O + Oxygen <=> 3,4-Dihydroxymandelaldehyde + Ammonia + Hydrogen peroxide (R02532, EC 1.4.3.4). Catalysed by monoamine oxidase: MO_003312.
- 3,4-Dihydroxymandelaldehyde <=> L-Adrenaline. L-Adrenaline + H2O + Oxygen <=> 3,4-Dihydroxymandelaldehyde + Methylamine + Hydrogen peroxide (R02919, EC 1.4.3.4). Catalysed by monoamine oxidase: MO_003312.
- L-Adrenaline <=> L-Metanephrine. S-Adenosyl-L-methionine + L-Adrenaline <=> S-Adenosyl-L-homocysteine + L-Metanephrine (R02920, EC 2.1.1.6). Catalysed by catechol O-methyltransferase: MO_001808.
- L-Metanephrine <=> 3-Methoxy-4-hydroxyphenylglycolaldehyde. L-Metanephrine + H2O + Oxygen <=> 3-Methoxy-4-hydroxyphenylglycolaldehyde + Hydrogen peroxide + Methylamine (R04894, EC 1.4.3.4). Catalysed by monoamine oxidase: MO_003312.
- 3,4-Dihydroxymandelaldehyde <=> 3,4-Dihydroxyphenylethyleneglycol. 3,4-Dihydroxyphenylethyleneglycol + NAD+ <=> 3,4-Dihydroxymandelaldehyde + NADH + H+ (R04880, EC 1.1.1.1). Catalysed by alcohol dehydrogenase: MO_001643; S-(hydroxymethyl)glutathione dehydrogenase / alcohol dehydrogenase: MO_000816; alcohol dehydrogenase, propanol-preferring: MO_001959.
- 3,4-Dihydroxyphenylethyleneglycol <=> 3-Methoxy-4-hydroxyphenylethyleneglycol. S-Adenosyl-L-methionine + 3,4-Dihydroxyphenylethyleneglycol <=> S-Adenosyl-L-homocysteine + 3-Methoxy-4-hydroxyphenylethyleneglycol (R04881, EC 2.1.1.6). Catalysed by catechol O-methyltransferase: MO_001808.
- 3,4-Dihydroxymandelate <=> 3-Methoxy-4-hydroxymandelate. S-Adenosyl-L-methionine + 3,4-Dihydroxymandelate <=> S-Adenosyl-L-homocysteine + 3-Methoxy-4-hydroxymandelate (R04887, EC 2.1.1.6). Catalysed by catechol O-methyltransferase: MO_001808.

Name of this pathway: Metabolic pathways - Mycobacterium orygis
KEGG pathway mory01100
